One subsystem of 208480.4 (emmamglass/ProbioticsAndWomensHealth), a genome-scale metabolic model of Bowdeniella nasicola: 21 reactions and 27 genes.
The model file names no subsystems; reactions are grouped by the subsystem or pathway that their identifiers have in BiGG, VMH, KEGG or MetaCyc, so a group may be only a fragment of its pathway.
The model names genes by KEGG entries, such as fpra:CG447_11805. These are probably homologs, not this organism's own genes.

1. S-Adenosyl-L-Methionine:Cobalt-Precorrin-5B (C1)-Methyltransferase, EC 2.1.1.195
   Cobalt-precorrin 5B + S-Adenosyl-L-methionine <-> Cobalt-precorrin 6 + S-Adenosyl-homocysteine + H+  (cytosol)
   Genes: fpra:CG447_11805 or fpr:FP2_02770 or fpa:FPR_29210 or pth:PTH_0951

2. Precorrin 5 <=> Precorrin 6X, EC 2.1.1.152
   Precorrin 5 + H2O + S-Adenosyl-L-methionine <-> S-Adenosyl-homocysteine + Acetate + Precorrin 6A + 2 H+  (cytosol)
   Genes: ica:Intca_0163

3. Magnesium Protoporphyrin Ix Methyltransferase, EC 2.1.1.11
   Mg-protoporphyrin IX + S-Adenosyl-L-methionine + H+ <-> Mg-Protoporphyrin IX 13-monomethyl ester + S-Adenosyl-homocysteine  (cytosol)
   Genes: rot:FIV09_18175

4. S-adenosyl-L-methionine:precorrin-4 C11 methyltransferase, EC 2.1.1.133
   Precorrin 4 + S-Adenosyl-L-methionine <-> Precorrin 5 + S-Adenosyl-homocysteine + H+  (cytosol)
   Genes: ami:Amir_1779

5. Precorrin-4 C11-Methyltransferase, EC 2.1.1.133
   Cobalt-precorrin 4 + S-Adenosyl-L-methionine <-> Cobalt-precorrin 5 + S-Adenosyl-homocysteine  (cytosol)
   Genes: ami:Amir_1779

6. Ferroxidase, Iron Ii:Oxygen Oxidoreductase, EC 1.16.3.1
   4 Fe2+ + O2 + 4 H+ <-> 4 fe3 + 2 H2O  (cytosol)
   Genes: msp:Mspyr1_50460

7. CobT, EC 2.4.2.21
   Dimethylbenzimidazole + Nicotinate ribonucleotide <-> Niacin + H+ + alpha-Ribazole 5'-phosphate  (cytosol)
   Genes: bpl:BURPS1106A_1037 or bpsa:BBU_1201

8. alpha-ribazole 5-phosphate phosphatase, EC 3.1.3.73
   alpha-Ribazole 5'-phosphate + H2O -> alpha-Ribazole + Phosphate  (cytosol)
   Genes: apre:CNX65_04355 or sdv:BN159_6099

9. RXN-10642, EC 4.1.1.37
   UroporphyrinogenI + 4 H+ -> CoproporphyrinogenI + 4 CO2  (cytosol)
   Genes: ppc:HMPREF9154_1801

10. (S)-4-Amino-5-oxopentanoate 4,5-aminomutase, EC 5.4.3.8
   L-Glutamate1-semialdehyde <-> 5-Aminolevulinate  (cytosol)
   Genes: cceu:CBR64_09680

11. 5-Aminolevulinate hydro-lyase(adding 5-aminolevulinate and, EC 4.2.1.24
   2 5-Aminolevulinate -> 2 H2O + H+ + Porphobilinogen  (cytosol)
   Genes: prv:G7070_11435

12. (4-[2-carboxyethyl]-3-[carboxymethyl]pyrrol-2-yl)methyltransferase (hydrolysing), EC 2.5.1.61, 4.3.1.8
   4 Porphobilinogen + H2O -> Hydroxymethylbilane + 4 NH3  (cytosol)
   Genes: prv:G7070_11440

13. Hydroxymethylbilane hydro-lyase(cyclizing), EC 4.2.1.75
   Hydroxymethylbilane <-> H2O + UroporphyrinogenIII  (cytosol)
   Genes: ial:IALB_0540

14. Uroporphyrinogen Iii Decarboxylase, EC 4.1.1.37
   UroporphyrinogenIII + 4 H+ -> CoproporphyrinogenIII + 4 CO2  (cytosol)
   Genes: ppc:HMPREF9154_1801

15. Coproporphyrinogen-Iii:S-Adenosyl-L-Methionine Oxidoreductase(Decarboxylating), EC 1.3.98.3, 1.3.99.22
   2 S-Adenosyl-L-methionine + CoproporphyrinogenIII <-> 2 5'-Deoxyadenosine + 2 CO2 + 2 L-Methionine + ProtoporphyrinogenIX  (cytosol)
   Genes: dfo:Dform_00671

16. protoporphyrinogen IX:menaquinone oxidoreductase, EC 1.3.5.3
   ProtoporphyrinogenIX + 3 mql7 <-> Protoporphyrin + 3 Menaquinol  (cytosol)
   Genes: avu:BK816_05080

17. FCLT, EC 4.99.1.1
   Protoporphyrin + Fe2+ <-> Heme + 2 H+  (cytosol)
   Genes: sgs:AVL59_10480 or soo:FBF35_02515

18. Heme O Biosynthesis, EC 2.5.1.-
   Heme + Farnesyldiphosphate + H2O <-> hemeO + PPi + H+  (cytosol)
   Genes: gez:FE251_07930

19. Protoporphyrinogen Oxidase (Ppox), EC 1.3.3.4
   3 O2 + 2 ProtoporphyrinogenIX <-> 6 H2O + 2 Protoporphyrin  (cytosol)
   Genes: prv:G7070_11445 or lxx:Lxx01060

20. Magnesium-protoporphyrin IX chelatase, EC 6.6.1.1
   Mg + H2O + ATP + Protoporphyrin <-> ADP + Phosphate + 3 H+ + Mg-protoporphyrin IX  (cytosol)
   Genes: sta:STHERM_c13550 or mka:MK0192

21. Anaerobic Cobalt Chelatase, EC 4.99.1.3
   Co2+ + Sirohydrochlorin <-> Cobalt-precorrin 2 + 2 H+  (cytosol)
   Genes: kal:KALB_1452

Subsystem: Porphyrin and chlorophyll metabolism